AGORA2 Campylobacter coli 1909: ROS detoxification
Organism: Campylobacter coli 1909
3 reactions and 10 genes.

1. Superoxide Dismutase, EC 1.15.1.1
   2 proton + 2 superoxide → Hydrogen peroxide + O2  (cytosol)
   Genes: CCO55_RS00455
   KEGG R00275; MetaNetX MNXR104498

2. hydrogen peroxide reductase (thioredoxin), EC 1.11.1.7
   Hydrogen peroxide + Reduced thioredoxin → 2 Water + Oxidized thioredoxin  (cytosol)
   Genes: WP_002778824.1 or FOC43_RS02085 or FOC43_RS07780 or CCO55_RS00575 or FOC43_RS01610
   MetaNetX MNXR84323

3. Hydrogen-Peroxide:Hydrogen-Peroxide Oxidoreductase Ec:1.11.1.6
   2 Hydrogen peroxide → 2 Water + O2  (cytosol)
   Genes: (CCO55_RS04080 or WP_002783865.1 or WP_002817003.1 or CCO55_RS07850) or (CCO55_RS04080 or WP_002817003.1 or CCO55_RS07850 or WP_002783865.1)
   MetaNetX MNXR1045